One subsystem of SRR9220240.asm1 (Gibbons-Lab/2021_microbiome_course_data), a genome-scale metabolic model of an organism or community that the file does not name: 17 reactions and 23 genes.
The model file names no subsystems; reactions are grouped by the subsystem or pathway that their identifiers have in BiGG, VMH, KEGG or MetaCyc, so a group may be only a fragment of its pathway.

1. Alkaline phosphatase  Dihydroneopterin, EC 3.1.3.1
   2-Amino-4-hydroxy-6-(erythro-1,2,3-trihydroxypropyl)dihydropteridine triphosphate + 3 H2O => Dihydroneopterin + 2 H+ + 3 Phosphate  (cytosol)
   Genes: k141_1097_33 or k141_2020_165

2. Folate reductase, EC 1.5.1.3
   Folate + NADPH + H+ => 7,8-Dihydrofolate + NADP+  (cytosol)
   Genes: k141_1278_75

3. Glycolaldehyde dehydrogenase, EC 1.2.1.21
   Glycolaldehyde + H2O + NAD+ => Glycolate + 2 H+ + NADH  (cytosol)
   Genes: k141_1864_49 or k141_2010_56 or k141_345_138 or k141_409_104 or k141_728_40 or k141_943_26

4. 2-amino-4-hydroxy-6-hydroxymethyldihydropteridine diphosphokinase
   2 Amino 4 hydroxy 6 hydroxymethyl 7 8 dihydropteridine + ATP => 2 Amino 4 hydroxy 6 hydroxymethyl 7 8 dihydropteridine diphosphate + AMP + H+  (cytosol)
   Genes: k141_1278_165 or k141_1856_91

5. Dihydropteroate synthase, EC 2.5.1.15
   2 Amino 4 hydroxy 6 hydroxymethyl 7 8 dihydropteridine diphosphate + 4-Aminobenzoate => Dihydropteroate + Diphosphate  (cytosol)
   Genes: k141_1856_91

6. Aminomethyltransferase, EC 2.1.2.10
   5-Formyltetrahydrofolate + H+ => H2O + 5,10-Methenyltetrahydrofolate  (cytosol)
   Genes: k141_1250_263 or k141_1250_269

7. Methenyltetrahydrofolate cyclohydrolase, EC 1.5.1.15, 3.5.4.9
   H2O + 5,10-Methenyltetrahydrofolate <=> 10-Formyltetrahydrofolate + H+  (cytosol)
   Genes: k141_2020_17

8. Formyltetrahydrofolate deformylase, EC 3.5.1.10
   10-Formyltetrahydrofolate + H2O => Formate + H+ + 5,6,7,8-Tetrahydrofolate  (cytosol)
   Genes: k141_345_67 or k141_911_2

9. Formate-tetrahydrofolate ligase, EC 6.3.4.3
   ATP + Formate + 5,6,7,8-Tetrahydrofolate => 10-Formyltetrahydrofolate + ADP + Phosphate  (cytosol)
   Genes: k141_2020_17

10. Glycine Cleavage System, EC 1.4.4.2, 1.8.1.4, 2.1.2.10
   Glycine + NAD+ + 5,6,7,8-Tetrahydrofolate => CO2 + 5,10-Methylenetetrahydrofolate + NADH + Ammonium  (cytosol)
   Genes: k141_1250_262 or (k141_1250_261 and k141_1250_262 and k141_1250_263 and k141_1278_139)

11. Methylenetetrahydrofolate dehydrogenase (NADP), EC 1.5.1.5
   5,10-Methylenetetrahydrofolate + NADP+ <=> 5,10-Methenyltetrahydrofolate + NADPH  (cytosol)
   Genes: k141_2020_17

12. Methenyltetrahydrofolate cyclohydrolase, EC 1.5.1.15, 3.5.4.9
   H2O + 5,10-Methenyltetrahydrofolate => 10-Formyltetrahydrofolate + H+  (cytosol)
   Genes: k141_2020_17

13. Tetrahydrofolate aminomethyltransferase, EC 2.1.2.10
   H2O + 5,10-Methenyltetrahydrofolate => 5-Formyltetrahydrofolate + H+  (cytosol)
   Genes: k141_2010_157

14. 5 formethyltetrahydrofolate cyclo ligase, EC 6.3.3.2
   5-Formyltetrahydrofolate + ATP => ADP + 5,10-Methenyltetrahydrofolate + Phosphate  (cytosol)
   Genes: k141_1250_269

15. Methylenetetrahydrofolate dehydrogenase  NAD, EC 1.5.1.15
   5,10-Methylenetetrahydrofolate + NAD+ => 5,10-Methenyltetrahydrofolate + NADH  (cytosol)
   Genes: k141_2020_17 or k141_934_16

16. 5,10-methylenetetrahydrofolate reductase (NADH), EC 1.5.1.20
   2 H+ + 5,10-Methylenetetrahydrofolate + NADH => 5-Methyltetrahydrofolate + NAD+  (cytosol)
   Genes: k141_1285_76

17. 5 10 methylenetetrahydrofolatereductase  NADPH, EC 1.5.1.20
   2 H+ + 5,10-Methylenetetrahydrofolate + NADPH => 5-Methyltetrahydrofolate + NADP+  (cytosol)
   Genes: k141_1285_76 or k141_934_8

Subsystem: Folate Metabolism